Glyoxylate and dicarboxylate metabolism in Leptospira interrogans serovar Lai str. 56601
Subsystem of KBase model GCF_000092565.1, a genome-scale metabolic model of Leptospira interrogans serovar Lai str. 56601. It holds 4 reactions and 4 genes.
The model file names no subsystems; reactions are grouped by the subsystem or pathway that their identifiers have in BiGG, VMH, KEGG or MetaCyc, so a group may be only a fragment of its pathway.

1. aldehyde dehydrogenase (glyoxylate, NAD)
   H2O + NAD + Glyoxalate <=> NADH + 2 H+ + Oxalate  (cytosol)
   Genes: LA_0869

2. hydrogen-peroxide:hydrogen-peroxide oxidoreductase, EC 1.11.1.21, 1.11.1.6
   2 H2O2 => 2 H2O + O2  (cytosol)
   Genes: LA_1859

3. L-Glutamate:ferredoxin oxidoreductase (transaminating), EC 1.4.7.1
   2 L-Glutamate + 2 Oxidizedferredoxin <=> 2-Oxoglutarate + L-Glutamine + 2 H+ + 2 Reducedferredoxin  (cytosol)
   Genes: LB_286

4. 2-Phosphoglycolate phosphohydrolase, EC 3.1.3.18
   H2O + 2-Phosphoglycolate => Phosphate + Glycolate  (cytosol)
   Genes: LA_2702